Biosynthesis of secondary metabolites - Cannabis sativa (hemp) (part 5 of 6)
KEGG pathway csav01110
Organism: Cannabis sativa (hemp) (Eukaryotes > Plants > Eudicots > Hemp family)
Genes are placed on KEGG's reference pathway by orthology. The organism may not use every step.
Only part of this genome's gene assignments is listed here.

## Further reactions
- L-Proline <=> (S)-1-Pyrroline-5-carboxylate. L-Proline + Quinone <=> (S)-1-Pyrroline-5-carboxylate + Hydroquinone (R01253, EC 1.5.5.2). Catalysed by proline dehydrogenase: 115701162.
- ATP + Glycerol <=> ADP + sn-Glycerol 3-phosphate (R00847, EC 2.7.1.30). Catalysed by glycerol kinase: 115707879.
- Links sn-Glycerol 3-phosphate and Glycerol. sn-Glycerol 3-phosphate + H2O <=> Glycerol + Orthophosphate (R00841, EC 3.1.3.21). Catalysed by (DL)-glycerol-3-phosphatase: 115694839.
- ADP <=> ATP. ATP + H2O <=> ADP + Orthophosphate (R00086, EC 3.6.1.15, 3.6.1.5). Catalysed by apyrase: 115699057; nucleoside-triphosphatase: 115696636, 115702609, 133034699; apyrase: 115721690, 115722262.
- Links 1-Acylglycerol and Glycerol. 1-Acylglycerol + H2O <=> Glycerol + Fatty acid (R01351, EC 3.1.1.23). Catalysed by acylglycerol lipase: 115697497, 115715262.
- Links D-Glyceraldehyde and D-Glycerate. D-Glyceraldehyde + NAD+ + H2O <=> D-Glycerate + NADH + H+ (R01752, EC 1.2.1.3). Catalysed by aldehyde dehydrogenase (NAD+): 115695191, 115707863, 115709636, 115712756, 115714851, 115715183, 115721408; aldehyde dehydrogenase family 7 member A1: 115706478.
- Links Triacylglycerol and 1,2-Diacyl-sn-glycerol. Triacylglycerol + H2O <=> 1,2-Diacyl-sn-glycerol + Fatty acid (R02250, EC 3.1.1.3). Catalysed by TAG lipase / steryl ester hydrolase / phospholipase A2 / LPA acyltransferase: 115709474.
- 1,2-Diacyl-sn-glycerol <=> Phosphatidate. Phosphatidate + H2O <=> 1,2-Diacyl-sn-glycerol + Orthophosphate (R02239, EC 3.1.3.4). Catalysed by phosphatidate phosphatase LPIN: 115707138; diacylglycerol diphosphate phosphatase / phosphatidate phosphatase: 115708016, 115712005, 115715013.
- Phosphatidylserine <=> Phosphatidylethanolamine. Phosphatidylserine <=> Phosphatidylethanolamine + CO2 (R02055, EC 4.1.1.65). Catalysed by phosphatidylserine decarboxylase: 115695366, 115716496, 115725382, 115725433.
- Phosphatidylethanolamine <=> Phosphatidate. Phosphatidylethanolamine + H2O <=> Ethanolamine + Phosphatidate (R02051, EC 3.1.4.4). Catalysed by phospholipase D1/2: 115702790, 115704685, 115705254, 115716748, 115718607, 115722381, 115722753, 115724548, 115724592, 133033474, 133035644; phospholipase D3/4: 115699539.
- Phosphatidate <=> CDP-diacylglycerol. CTP + Phosphatidate <=> Diphosphate + CDP-diacylglycerol (R01799, EC 2.7.7.41). Catalysed by phosphatidate cytidylyltransferase: 115707217, 115707375, 115722601.
- Phosphatidylcholine <=> Phosphatidate. Phosphatidylcholine + H2O <=> Phosphatidate + Choline (R01310, EC 3.1.4.4). Catalysed by phospholipase D1/2: 115702790, 115704685, 115705254, 115716748, 115718607, 115722381, 115722753, 115724548, 115724592, 133033474, 133035644; phospholipase D3/4: 115699539.
- Phosphatidate <=> 1-Acyl-sn-glycerol 3-phosphate. Phosphatidate + CoA <=> 1-Acyl-sn-glycerol 3-phosphate + Acyl-CoA (R02241, EC 2.3.1.51). Catalysed by 1-acyl-sn-glycerol-3-phosphate acyltransferase: 115711604; lysocardiolipin and lysophospholipid acyltransferase: 115700391, 115703157; lysophospholipid acyltransferase: 115719315; lysophosphatidic acid acyltransferase / lysophosphatidylinositol acyltransferase: 115704902, 115709728; TAG lipase / steryl ester hydrolase / phospholipase A2 / LPA acyltransferase: 115709474.
- Phosphatidylcholine <=> 1,2-Diacyl-sn-glycerol. Phosphatidylcholine + H2O <=> 1,2-Diacyl-sn-glycerol + Choline phosphate (R01312, EC 3.1.4.3). Catalysed by phospholipase C: 115709713, 115719187, 115719453.
- 1,2-Diacyl-sn-glycerol <=> Phosphatidate. ATP + 1,2-Diacyl-sn-glycerol <=> ADP + Phosphatidate (R02240, EC 2.7.1.107). Catalysed by diacylglycerol kinase (ATP): 115695775, 115701413, 115709595, 115712977, 115725010.
- Links 1,2-Diacyl-sn-glycerol and Triacylglycerol. Phospholipid + 1,2-Diacyl-sn-glycerol <=> Lysophospholipid + Triacylglycerol (R05333, EC 2.3.1.158). Catalysed by phospholipid:diacylglycerol acyltransferase: 115698889, 115705212, 115707043.
- Links Triacylglycerol and 1,2-Diacyl-sn-glycerol. Triacylglycerol + CoA <=> 1,2-Diacyl-sn-glycerol + Acyl-CoA (R02251, EC 2.3.1.20). Catalysed by diacylglycerol O-acyltransferase 1: 115704840; diacylglycerol O-acyltransferase 2, plant: 115703123; diacylglycerol O-acyltransferase 3, plant: 115722532; diacylglycerol/phytol O-acyltransferase: 115718991.
- Links 1,2-Diacyl-sn-glycerol and Sulfoquinovosyldiacylglycerol. UDP-6-sulfoquinovose + 1,2-Diacyl-sn-glycerol <=> Sulfoquinovosyldiacylglycerol + UDP (R06867). Catalysed by sulfoquinovosyltransferase: 115697608.
- Phosphatidylcholine <=> (9Z,12Z,15Z)-Octadecatrienoic acid. Phosphatidylcholine + H2O <=> 1-Acyl-sn-glycero-3-phosphocholine + (9Z,12Z,15Z)-Octadecatrienoic acid (R07859, EC 3.1.1.4). Catalysed by secretory phospholipase A2: 115713170; TAG lipase / steryl ester hydrolase / phospholipase A2 / LPA acyltransferase: 115709474.
- Phosphatidylcholine <=> (9Z,12Z,15Z)-Octadecatrienoic acid. Phosphatidylcholine + H2O <=> 2-Acyl-sn-glycero-3-phosphocholine + (9Z,12Z,15Z)-Octadecatrienoic acid (R07860, EC 3.1.1.32). Catalysed by phospholipase A1: 115702480, 115719931; phospholipase A1: 115697258, 115720792.
- Phosphatidylethanolamine <=> 1,2-Diacyl-sn-glycerol. Phosphatidylethanolamine + H2O <=> 1,2-Diacyl-sn-glycerol + Ethanolamine phosphate (R02052, EC 3.1.4.3, 3.1.4.62). Catalysed by phospholipase C: 115709713, 115719187, 115719453; ceramide phosphoethanolamine synthase / phosphatidylethanolamine phospholipase C: 115697449.
- Phosphatidyl-N-methylethanolamine <=> Phosphatidyl-N-dimethylethanolamine. S-Adenosyl-L-methionine + Phosphatidyl-N-methylethanolamine <=> S-Adenosyl-L-homocysteine + Phosphatidyl-N-dimethylethanolamine (R03424, EC 2.1.1.71). Catalysed by phosphatidyl-N-methylethanolamine N-methyltransferase: 115707928.
- Phosphatidyl-N-dimethylethanolamine <=> Phosphatidylcholine. S-Adenosyl-L-methionine + Phosphatidyl-N-dimethylethanolamine <=> S-Adenosyl-L-homocysteine + Phosphatidylcholine (R01320, EC 2.1.1.71). Catalysed by phosphatidyl-N-methylethanolamine N-methyltransferase: 115707928.
- Phosphatidylethanolamine <=> 1,2-Diacyl-sn-glycerol. CDP-ethanolamine + 1,2-Diacyl-sn-glycerol <=> CMP + Phosphatidylethanolamine (R02057, EC 2.7.8.1). Catalysed by ethanolaminephosphotransferase: 115700577.
- Phosphatidylserine <=> Phosphatidylethanolamine. Phosphatidylethanolamine + L-Serine <=> Phosphatidylserine + Ethanolamine (R07376, EC 2.7.8.29). Catalysed by phosphatidylserine synthase 2: 115712585.
- ADP <=> ATP. ATP + NDP <=> ADP + Nucleoside triphosphate (R00331, EC 2.7.4.6). Catalysed by nucleoside-diphosphate kinase: 115710101, 115710333, 115716183.
- L-Ornithine <=> L-Glutamate 5-semialdehyde. L-Ornithine + 2-Oxoglutarate <=> L-Glutamate 5-semialdehyde + L-Glutamate (R00667, EC 2.6.1.13). Catalysed by ornithine--oxo-acid transaminase: 115697770.
- L-Glutamate 5-semialdehyde <=> L-Glutamyl 5-phosphate. L-Glutamate 5-semialdehyde + Orthophosphate + NADP+ <=> L-Glutamyl 5-phosphate + NADPH + H+ (R03313, EC 1.2.1.41). Catalysed by delta-1-pyrroline-5-carboxylate synthetase: 115697703, 115705168.
- N-Acetyl-L-glutamate 5-semialdehyde <=> N-Acetyl-L-glutamate 5-phosphate. N-Acetyl-L-glutamate 5-semialdehyde + Orthophosphate + NADP+ <=> N-Acetyl-L-glutamate 5-phosphate + NADPH + H+ (R03443, EC 1.2.1.38). Catalysed by N-acetyl-gamma-glutamyl-phosphate reductase: 115703228, 115703230.
- L-Ornithine <=> Putrescine. L-Ornithine <=> Putrescine + CO2 (R00670, EC 4.1.1.17). Catalysed by ornithine decarboxylase: 115714249, 133032495.
- N-Methylputrescine <=> 1-Methylpyrrolinium. N-Methylputrescine + Oxygen + H+ <=> 1-Methylpyrrolinium + Hydrogen peroxide + Ammonia (R04027, EC 1.4.3.21). Catalysed by primary-amine oxidase: 115704512, 115709315, 115715836, 115715965.
- S-Adenosylmethioninamine + Putrescine <=> Spermidine. S-Adenosylmethioninamine + Putrescine <=> 5'-Methylthioadenosine + Spermidine (R01920, EC 2.5.1.16). Catalysed by spermidine synthase: 115712839, 115716589.
- sn-Glycerol 3-phosphate <=> Glycerone phosphate. sn-Glycerol 3-phosphate + NAD+ <=> Glycerone phosphate + NADH + H+ (R00842, EC 1.1.1.8). Catalysed by glycerol-3-phosphate dehydrogenase (NAD+): 115698811, 115705473, 115709745, 115710084.
- sn-Glycerol 3-phosphate <=> Glycerone phosphate. sn-Glycerol 3-phosphate + FAD <=> Glycerone phosphate + FADH2 (R00848, EC 1.1.5.3). Catalysed by glycerol-3-phosphate dehydrogenase: 115705936.
- sn-Glycerol 3-phosphate <=> 1-Acyl-sn-glycerol 3-phosphate. sn-Glycerol 3-phosphate + Acyl-CoA <=> 1-Acyl-sn-glycerol 3-phosphate + CoA (R00851, EC 2.3.1.15). Catalysed by glycerol-3-phosphate O-acyltransferase 3/4: 115725343; glycerol-3-phosphate acyltransferase: 115697313, 115700504, 115703600, 115706483, 115709998, 115719537, 133031786.
- sn-Glycerol 3-phosphate <=> 2-Acyl-sn-glycerol 3-phosphate. sn-Glycerol 3-phosphate + Acyl-CoA <=> 2-Acyl-sn-glycerol 3-phosphate + CoA (R06872, EC 2.3.1.198). Catalysed by glycerol-3-phosphate acyltransferase: 115697313, 115700504, 115703600, 115706483, 115709998, 115719537, 133031786.
- D-Ribulose 5-phosphate <=> D-Xylulose 5-phosphate (R01529, EC 5.1.3.1). Catalysed by ribulose-phosphate 3-epimerase: 115701276, 115709910.
- 4-Hydroxy-3-polyprenylbenzoate <=> 3,4-Dihydroxy-5-polyprenylbenzoate. 4-Hydroxy-3-polyprenylbenzoate + 2 Reduced [2Fe-2S] ferredoxin + Oxygen + 2 H+ <=> 3,4-Dihydroxy-5-polyprenylbenzoate + 2 Oxidized [2Fe-2S] ferredoxin + H2O (R08770, EC 1.14.15.45). Catalysed by 4-hydroxy-3-polyprenylbenzoate 5-hydroxylase / 2-methoxy-6-polyprenylphenol 4-hydroxylase: 115716151.
- 3,4-Dihydroxy-5-polyprenylbenzoate <=> 3-Methoxy-4-hydroxy-5-polyprenylbenzoate. 3,4-Dihydroxy-5-polyprenylbenzoate + S-Adenosyl-L-methionine <=> 3-Methoxy-4-hydroxy-5-polyprenylbenzoate + S-Adenosyl-L-homocysteine (R08771, EC 2.1.1.114). Catalysed by polyprenyldihydroxybenzoate methyltransferase / 3-demethylubiquinol 3-O-methyltransferase: 115698611.
- 3-Methoxy-4-hydroxy-5-polyprenylbenzoate <=> 2-Polyprenyl-6-methoxyphenol. 3-Methoxy-4-hydroxy-5-polyprenylbenzoate <=> 2-Polyprenyl-6-methoxyphenol + CO2 (R08772, EC 4.1.1.130). Catalysed by 4-hydroxy-3-methoxy-5-polyprenylbenzoate decarboxylase: 115694798, 115701096.
- 2-Polyprenyl-6-methoxyphenol <=> 2-Polyprenyl-6-methoxy-1,4-benzoquinone. 2-Polyprenyl-6-methoxyphenol + Oxygen <=> 2-Polyprenyl-6-methoxy-1,4-benzoquinone + H2O (R08773, EC 1.14.13.-). Catalysed by 4-hydroxy-3-polyprenylbenzoate 5-hydroxylase / 2-methoxy-6-polyprenylphenol 4-hydroxylase: 115716151.
- 2-Polyprenyl-6-methoxy-1,4-benzoquinone <=> 2-Polyprenyl-3-methyl-6-methoxy-1,4-benzoquinone. 2-Polyprenyl-6-methoxy-1,4-benzoquinone + S-Adenosyl-L-methionine <=> 2-Polyprenyl-3-methyl-6-methoxy-1,4-benzoquinone + S-Adenosyl-L-homocysteine (R08774). Catalysed by 2-methoxy-6-polyprenyl-1,4-benzoquinol methylase: 115695845.
- 2-Polyprenyl-3-methyl-5-hydroxy-6-methoxy-1,4-benzoquinone <=> Ubiquinone. 2-Polyprenyl-3-methyl-5-hydroxy-6-methoxy-1,4-benzoquinone + S-Adenosyl-L-methionine <=> Ubiquinone + S-Adenosyl-L-homocysteine (R08781, EC 2.1.1.64). Catalysed by polyprenyldihydroxybenzoate methyltransferase / 3-demethylubiquinol 3-O-methyltransferase: 115698611.
- Indolylmethylthiohydroximate <=> Indolylmethyl-desulfoglucosinolate. Indolylmethylthiohydroximate + UDP-glucose <=> Indolylmethyl-desulfoglucosinolate + UDP (R08164, EC 2.4.1.195). Catalysed by N-hydroxythioamide S-beta-glucosyltransferase: 115709637, 115712063.
- D-Fructose 6-phosphate <=> D-Fructose 1,6-bisphosphate. ATP + D-Fructose 6-phosphate <=> ADP + D-Fructose 1,6-bisphosphate (R00756, EC 2.7.1.11). Catalysed by 6-phosphofructokinase 1: 115697040, 115704579, 115704580, 115704582, 115704584, 115705137, 115705721, 115707250, 115707565, 115714214.
- D-Fructose 1,6-bisphosphate <=> Glycerone phosphate + D-Glyceraldehyde 3-phosphate (R01068, EC 4.1.2.13). Catalysed by fructose-bisphosphate aldolase, class I: 115694676, 115709009, 115709010, 115712502, 115724972.
- D-Glyceraldehyde 3-phosphate <=> Glycerone phosphate (R01015, EC 5.3.1.1). Catalysed by triosephosphate isomerase (TIM): 115704378, 115706046, 115706180, 133033090.
- D-Glyceraldehyde 3-phosphate <=> 3-Phospho-D-glyceroyl phosphate. D-Glyceraldehyde 3-phosphate + Orthophosphate + NAD+ <=> 3-Phospho-D-glyceroyl phosphate + NADH + H+ (R01061, EC 1.2.1.12). Catalysed by glyceraldehyde 3-phosphate dehydrogenase (phosphorylating): 115705493, 115708676, 115712766.
- D-Glyceraldehyde 3-phosphate + D-Fructose 6-phosphate <=> D-Erythrose 4-phosphate + D-Xylulose 5-phosphate. D-Fructose 6-phosphate + D-Glyceraldehyde 3-phosphate <=> D-Erythrose 4-phosphate + D-Xylulose 5-phosphate (R01067, EC 2.2.1.1). Catalysed by transketolase: 115705596, 115705598.
- D-Glyceraldehyde 3-phosphate + Sedoheptulose 7-phosphate <=> D-Xylulose 5-phosphate + D-Ribose 5-phosphate. Sedoheptulose 7-phosphate + D-Glyceraldehyde 3-phosphate <=> D-Ribose 5-phosphate + D-Xylulose 5-phosphate (R01641, EC 2.2.1.1). Catalysed by transketolase: 115705596, 115705598.
- D-Ribose 5-phosphate <=> 5-Phospho-alpha-D-ribose 1-diphosphate. ATP + D-Ribose 5-phosphate <=> AMP + 5-Phospho-alpha-D-ribose 1-diphosphate (R01049, EC 2.7.6.1). Catalysed by ribose-phosphate pyrophosphokinase: 115710919, 115718174.
- D-Ribose 5-phosphate <=> D-Ribulose 5-phosphate (R01056, EC 5.3.1.6). Catalysed by ribose 5-phosphate isomerase A: 115696870, 115713973, 115714036, 115714038, 115718581.
- D-Glyceraldehyde 3-phosphate + Sedoheptulose 7-phosphate <=> D-Erythrose 4-phosphate + D-Fructose 6-phosphate. Sedoheptulose 7-phosphate + D-Glyceraldehyde 3-phosphate <=> D-Erythrose 4-phosphate + D-Fructose 6-phosphate (R08575, EC 2.2.1.2). Catalysed by transaldolase: 115712571, 115716649.
- D-Fructose 6-phosphate <=> D-Fructose 1,6-bisphosphate. D-Fructose 1,6-bisphosphate + H2O <=> D-Fructose 6-phosphate + Orthophosphate (R00762, EC 3.1.3.11). Catalysed by fructose-1,6-bisphosphatase I: 115698108, 115709358, 115723330, 133034670.
- D-Fructose 6-phosphate <=> D-Fructose 1,6-bisphosphate. Diphosphate + D-Fructose 6-phosphate <=> Orthophosphate + D-Fructose 1,6-bisphosphate (R00764, EC 2.7.1.90). Catalysed by diphosphate-dependent phosphofructokinase: 115707400, 115707679, 115711637.
- 2-Oxoadipate <=> Glutaryl-CoA. 2-Oxoadipate + CoA + NAD+ <=> Glutaryl-CoA + CO2 + NADH + H+ (R01933, EC 1.2.1.-). Catalysed by dihydrolipoyl dehydrogenase: 115722255, 115722513, 115723412; 2-oxoglutarate dehydrogenase E2 component (dihydrolipoamide succinyltransferase): 115713017.
- L-2-Aminoadipate 6-semialdehyde <=> N6-(L-1,3-Dicarboxypropyl)-L-lysine. N6-(L-1,3-Dicarboxypropyl)-L-lysine + NAD+ + H2O <=> L-Glutamate + L-2-Aminoadipate 6-semialdehyde + NADH + H+ (R02313, EC 1.5.1.9). Catalysed by alpha-aminoadipic semialdehyde synthase: 115705496.
- N6-(L-1,3-Dicarboxypropyl)-L-lysine <=> L-Lysine. N6-(L-1,3-Dicarboxypropyl)-L-lysine + NADP+ + H2O <=> L-Lysine + 2-Oxoglutarate + NADPH + H+ (R00716, EC 1.5.1.8). Catalysed by alpha-aminoadipic semialdehyde synthase: 115705496.
- L-2-Aminoadipate <=> L-2-Aminoadipate 6-semialdehyde. L-2-Aminoadipate 6-semialdehyde + NAD+ + H2O <=> L-2-Aminoadipate + NADH + H+ (R03102, EC 1.2.1.31). Catalysed by aldehyde dehydrogenase family 7 member A1: 115706478.
- L-2-Aminoadipate <=> L-2-Aminoadipate 6-semialdehyde. L-2-Aminoadipate 6-semialdehyde + NADP+ + H2O <=> L-2-Aminoadipate + NADPH + H+ (R03103, EC 1.2.1.31). Catalysed by aldehyde dehydrogenase family 7 member A1: 115706478.
- Indole <=> L-Tryptophan. L-Serine + Indole <=> L-Tryptophan + H2O (R00674, EC 4.2.1.20). Catalysed by tryptophan synthase alpha chain: 115715024; tryptophan synthase beta chain: 115707802, 115708000; tryptophan synthase beta chain: 115700580.
- S-Adenosyl-L-methionine <=> S-Adenosylmethioninamine. S-Adenosyl-L-methionine + H+ <=> S-Adenosylmethioninamine + CO2 (R00178, EC 4.1.1.50). Catalysed by S-adenosylmethionine decarboxylase: 115699586, 115721913, 115725611, 133028935.
- Gibberellin A9 <=> Gibberellin A51. Gibberellin A9 + 2-Oxoglutarate + Oxygen <=> Gibberellin A51 + Succinate + CO2 (R06337, EC 1.14.11.13). Catalysed by gibberellin 2beta-dioxygenase: 115696581, 115704443, 115706670, 115723423, 133032535.
- Gibberellin A51 <=> Gibberellin A51-catabolite (R06343, EC 1.14.11.13). Catalysed by gibberellin 2beta-dioxygenase: 115696581, 115704443, 115706670, 115723423, 133032535.
- L-Arginine <=> Urea + L-Ornithine. L-Arginine + H2O <=> L-Ornithine + Urea (R00551, EC 3.5.3.1). Catalysed by arginase: 115706405.
- L-Arginine <=> Agmatine. L-Arginine <=> Agmatine + CO2 (R00566, EC 4.1.1.19). Catalysed by arginine decarboxylase: 115725364.
- Agmatine <=> N-Carbamoylputrescine. Agmatine + H2O <=> N-Carbamoylputrescine + Ammonia (R01416, EC 3.5.3.12). Catalysed by agmatine deiminase: 115710158.
- Isocitrate <=> 2-Oxoglutarate. Isocitrate + NAD+ <=> 2-Oxoglutarate + CO2 + NADH + H+ (R00709, EC 1.1.1.41). Catalysed by isocitrate dehydrogenase (NAD+): 115702598, 115709312, 115709779, 115723005.
- Isocitrate <=> Oxalosuccinate. Isocitrate + NADP+ <=> Oxalosuccinate + NADPH + H+ (R01899, EC 1.1.1.42). Catalysed by isocitrate dehydrogenase: 115699741, 115705560, 115722083.
- Oxalosuccinate <=> 2-Oxoglutarate. Oxalosuccinate <=> 2-Oxoglutarate + CO2 (R00268, EC 1.1.1.42). Catalysed by isocitrate dehydrogenase: 115699741, 115705560, 115722083.
- (S)-Malate <=> Fumarate. (S)-Malate <=> Fumarate + H2O (R01082, EC 4.2.1.2). Catalysed by fumarate hydratase, class II: 115709946.
- D-Glucose 1-phosphate <=> ADP-glucose. ADP-glucose + H2O <=> AMP + D-Glucose 1-phosphate (R00951, EC 3.6.1.21). Catalysed by ADP-sugar diphosphatase: 115716402.
- D-Glucose 1-phosphate <=> alpha-D-Glucose 6-phosphate (R00959, EC 5.4.2.2). Catalysed by phosphoglucomutase: 115712769, 133037828.
- alpha-D-Glucose 6-phosphate <=> beta-D-Glucose 6-phosphate (R02739, EC 5.1.3.15, 5.3.1.9). Catalysed by glucose-6-phosphate 1-epimerase: 115700902, 115706473, 115714444, 115716157, 115725071; glucose-6-phosphate isomerase: 115700647, 115709294, 115711259, 115716555.
- beta-D-Glucose 6-phosphate <=> D-Glucono-1,5-lactone 6-phosphate. beta-D-Glucose 6-phosphate + NADP+ <=> D-Glucono-1,5-lactone 6-phosphate + NADPH + H+ (R02736, EC 1.1.1.363, 1.1.1.49). Catalysed by glucose-6-phosphate 1-dehydrogenase: 115698909, 115699660, 115719345, 115724757.
- D-Glucono-1,5-lactone 6-phosphate <=> 6-Phospho-D-gluconate. D-Glucono-1,5-lactone 6-phosphate + H2O <=> 6-Phospho-D-gluconate (R02035, EC 3.1.1.31). Catalysed by 6-phosphogluconolactonase: 115699917, 115716318, 133033075.
- 6-Phospho-D-gluconate <=> D-Ribulose 5-phosphate. 6-Phospho-D-gluconate + NADP+ <=> D-Ribulose 5-phosphate + CO2 + NADPH + H+ (R01528, EC 1.1.1.44). Catalysed by 6-phosphogluconate dehydrogenase: 115701244, 115716152.
- 6-Phospho-D-gluconate <=> D-Ribulose 5-phosphate. 6-Phospho-D-gluconate + NAD+ <=> D-Ribulose 5-phosphate + CO2 + NADH + H+ (R10221, EC 1.1.1.343). Catalysed by 6-phosphogluconate dehydrogenase: 115701244, 115716152.
- beta-D-Glucose 6-phosphate <=> D-Glucono-1,5-lactone 6-phosphate. beta-D-Glucose 6-phosphate + NAD+ <=> D-Glucono-1,5-lactone 6-phosphate + NADH + H+ (R10907, EC 1.1.1.363). Catalysed by glucose-6-phosphate 1-dehydrogenase: 115698909, 115699660, 115719345, 115724757.
- alpha-D-Glucose 6-phosphate <=> beta-D-Fructose 6-phosphate (R02740, EC 5.3.1.9). Catalysed by glucose-6-phosphate isomerase: 115700647, 115709294, 115711259, 115716555.
- alpha-D-Glucose 6-phosphate <=> D-Fructose 6-phosphate (R13199, EC 5.3.1.9). Catalysed by glucose-6-phosphate isomerase: 115700647, 115709294, 115711259, 115716555.
- D-Glucose 1-phosphate <=> D-Glucose 6-phosphate (R08639, EC 5.4.2.2). Catalysed by phosphoglucomutase: 115712769, 133037828.
- D-Glucose 6-phosphate <=> D-Glucose. ATP + D-Glucose <=> ADP + D-Glucose 6-phosphate (R00299, EC 2.7.1.1). Catalysed by hexokinase: 115701945, 115705825, 115707547, 115720624.
- D-Gluconic acid <=> 6-Phospho-D-gluconate. ATP + D-Gluconic acid <=> ADP + 6-Phospho-D-gluconate (R01737, EC 2.7.1.12). Catalysed by gluconokinase: 115716615.
- D-Glucose 6-phosphate <=> D-Fructose 6-phosphate (R00771, EC 5.3.1.9). Catalysed by glucose-6-phosphate isomerase: 115700647, 115709294, 115711259, 115716555.
- D-Glucose 6-phosphate <=> 1D-myo-Inositol 3-phosphate (R07324, EC 5.5.1.4). Catalysed by myo-inositol-1-phosphate synthase: 115712828.
- 1D-myo-Inositol 3-phosphate <=> myo-Inositol. 1D-myo-Inositol 3-phosphate + H2O <=> myo-Inositol + Orthophosphate (R01187, EC 3.1.3.25). Catalysed by myo-inositol-1(or 4)-monophosphatase: 115697640; inositol-phosphate phosphatase / L-galactose 1-phosphate phosphatase: 115707333; inositol-phosphate phosphatase / L-galactose 1-phosphate phosphatase / histidinol-phosphatase: 115695844.
- 1D-myo-Inositol 3-phosphate <=> myo-Inositol. ATP + myo-Inositol <=> ADP + 1D-myo-Inositol 3-phosphate (R07279, EC 2.7.1.64). Catalysed by 1D-myo-inositol 3-kinase: 115705104.
- Starch <=> D-Glucose 1-phosphate. Starch + Orthophosphate <=> Amylose + D-Glucose 1-phosphate (R02111, EC 2.4.1.1). Catalysed by glycogen phosphorylase: 115696998, 115700460, 115718920; 4-alpha-glucanotransferase: 115700644, 115713038.
- Starch <=> Maltose + Dextrin. Starch <=> Dextrin + Maltose (R02112, EC 3.2.1.1, 3.2.1.2). Catalysed by alpha-amylase: 115699196, 115699295, 115714139, 115721187; beta-amylase: 115697246, 115700813, 115706510, 115706512, 115716101, 115716102, 115717051, 115723010, 115723011.
- Maltodextrin <=> Maltose. Maltodextrin + H2O <=> Maltose (R11262, EC 3.2.1.1, 3.2.1.2). Catalysed by alpha-amylase: 115699196, 115699295, 115714139, 115721187; beta-amylase: 115697246, 115700813, 115706510, 115706512, 115716101, 115716102, 115717051, 115723010, 115723011.
- alpha,alpha-Trehalose <=> D-Glucose. alpha,alpha-Trehalose + H2O <=> 2 D-Glucose (R00010, EC 3.2.1.28). Catalysed by alpha,alpha-trehalase: 115715618, 115715704.
- Naringenin <=> Eriodictyol. Naringenin + [Reduced NADPH---hemoprotein reductase] + Oxygen <=> Eriodictyol + [Oxidized NADPH---hemoprotein reductase] + H2O (R02442, EC 1.14.14.82). Catalysed by flavonoid 3'-monooxygenase: 115709313, 115709845, 115709933.
- Eriodictyol <=> Taxifolin. Eriodictyol + 2-Oxoglutarate + Oxygen <=> Taxifolin + Succinate + CO2 (R03640, EC 1.14.11.9). Catalysed by naringenin 3-dioxygenase: 115702709, 115712997, 133031766.
- Taxifolin <=> Quercetin. Taxifolin + 2-Oxoglutarate + Oxygen <=> Quercetin + Succinate + CO2 + H2O (R02160, EC 1.14.20.6). Catalysed by flavonol synthase: 115717395.
- Quercetin <=> Isoquercitrin. UDP-glucose + Quercetin <=> UDP + Isoquercitrin (R02158, EC 2.4.1.91). Catalysed by flavonol 3-O-glucosyltransferase: 115716326.
- Isoquercitrin <=> Rutin. Isoquercitrin + UDP-L-rhamnose <=> Rutin + UDP (R04900, EC 2.4.1.159). Catalysed by flavonol-3-O-glucoside L-rhamnosyltransferase: 115714100.
- Isoquercitrin <=> Quercetin 3-O-beta-D-glucosyl-(1->2)-beta-D-glucoside. Isoquercitrin + UDP-glucose <=> Quercetin 3-O-beta-D-glucosyl-(1->2)-beta-D-glucoside + UDP (R06812, EC 2.4.1.239). Catalysed by flavonol-3-O-glucoside/galactoside glucosyltransferase: 115697078, 115716562.
- Myricetin <=> Laricitrin. Myricetin + S-Adenosyl-L-methionine <=> Laricitrin + S-Adenosyl-L-homocysteine (R06815, EC 2.1.1.267). Catalysed by flavonoid O-methyltransferase: 115712602, 115712603, 115712971, 115712973.
- Laricitrin <=> Syringetin. Laricitrin + S-Adenosyl-L-methionine <=> Syringetin + S-Adenosyl-L-homocysteine (R06816, EC 2.1.1.267). Catalysed by flavonoid O-methyltransferase: 115712602, 115712603, 115712971, 115712973.
- Dihydromyricetin <=> Myricetin. Dihydromyricetin + 2-Oxoglutarate + Oxygen <=> Myricetin + Succinate + CO2 + H2O (R06539, EC 1.14.20.6). Catalysed by flavonol synthase: 115717395.
- Pentahydroxyflavanone <=> Dihydromyricetin. Pentahydroxyflavanone + 2-Oxoglutarate + Oxygen <=> Dihydromyricetin + Succinate + CO2 (R05039, EC 1.14.11.9). Catalysed by naringenin 3-dioxygenase: 115702709, 115712997, 133031766.
- Apigenin <=> Luteolin. Apigenin + [Reduced NADPH---hemoprotein reductase] + Oxygen <=> Luteolin + [Oxidized NADPH---hemoprotein reductase] + H2O (R06537, EC 1.14.14.82). Catalysed by flavonoid 3'-monooxygenase: 115709313, 115709845, 115709933.
- O-Succinyl-L-homoserine <=> Succinate + L-Cystathionine. O-Succinyl-L-homoserine + L-Cysteine <=> L-Cystathionine + Succinate (R03260, EC 2.5.1.48). Catalysed by cystathionine gamma-synthase: 115698867.
- Succinate <=> Succinyl-CoA. GTP + Succinate + CoA <=> GDP + Orthophosphate + Succinyl-CoA (R00432, EC 6.2.1.4). Catalysed by succinyl-CoA synthetase alpha subunit: 115699763; succinyl-CoA synthetase beta subunit: 115712880.
- Succinate <=> Succinyl-CoA. ITP + Succinate + CoA <=> IDP + Orthophosphate + Succinyl-CoA (R00727, EC 6.2.1.4). Catalysed by succinyl-CoA synthetase alpha subunit: 115699763; succinyl-CoA synthetase beta subunit: 115712880.
- Succinate <=> Fumarate. Quinone + Succinate <=> Hydroquinone + Fumarate (R02164, EC 1.3.5.1). Catalysed by succinate dehydrogenase (ubiquinone) flavoprotein subunit: 115714402; succinate dehydrogenase (ubiquinone) iron-sulfur subunit: 115698734, 115713489; succinate dehydrogenase (ubiquinone) cytochrome b560 subunit: 115719470, sdh3 (27215495); succinate dehydrogenase (ubiquinone) subunit 4: sdh4 (27215460).
- O-Phospho-L-homoserine <=> L-Cystathionine. O-Phospho-L-homoserine + L-Cysteine <=> L-Cystathionine + Orthophosphate (R13363, EC 2.5.1.160). Catalysed by plant cystathionine gamma-synthase: 115698867.
- L-Threonine <=> Glycine. L-Threonine <=> Glycine + Acetaldehyde (R00751, EC 4.1.2.48). Catalysed by threonine aldolase: 115719180, 133034907.
- L-Threonine <=> 2-Oxobutanoate. L-Threonine <=> 2-Oxobutanoate + Ammonia (R00996, EC 4.3.1.19). Catalysed by threonine dehydratase: 115709114.
- Daidzein <=> 2'-Hydroxydaidzein. Daidzein + [Reduced NADPH---hemoprotein reductase] + Oxygen <=> 2'-Hydroxydaidzein + [Oxidized NADPH---hemoprotein reductase] + H2O (R06606, EC 1.14.14.90). Catalysed by isoflavone/4'-methoxyisoflavone 2'-hydroxylase: 115702684, 115702757, 115702763, 115702764, 115710361, 115712095, 115712096, 115715709.
- Pseudobaptigenin <=> 2',7-Dihydroxy-4',5'-methylenedioxyisoflavone. Pseudobaptigenin + [Reduced NADPH---hemoprotein reductase] + Oxygen <=> 2',7-Dihydroxy-4',5'-methylenedioxyisoflavone + [Oxidized NADPH---hemoprotein reductase] + H2O (R07746, EC 1.14.14.90). Catalysed by isoflavone/4'-methoxyisoflavone 2'-hydroxylase: 115702684, 115702757, 115702763, 115702764, 115710361, 115712095, 115712096, 115715709.
- Abscisate <=> 8'-Hydroxyabscisate. Abscisate + [Reduced NADPH---hemoprotein reductase] + Oxygen <=> 8'-Hydroxyabscisate + [Oxidized NADPH---hemoprotein reductase] + H2O (R07202, EC 1.14.14.137). Catalysed by (+)-abscisic acid 8'-hydroxylase: 115705748, 115705785, 115709153, 115718499.
- dTDP-L-rhamnose <=> dTDP-4-oxo-6-deoxy-D-glucose. dTDP-L-rhamnose + NADP+ <=> dTDP-4-oxo-6-deoxy-D-glucose + NADPH + H+ (R08935, EC 1.1.1.-). Catalysed by 3,5-epimerase/4-reductase: 115716236.
- (6E)-8-Hydroxygeraniol <=> (6E)-8-Oxogeranial. (6E)-8-Hydroxygeraniol + 2 NADP+ <=> (6E)-8-Oxogeranial + 2 NADPH + 2 H+ (R08499, EC 1.1.1.324). Catalysed by 8-hydroxygeraniol dehydrogenase: 115712847, 115712849, 115712850, 115725521, 133037330.
- Geranyl diphosphate <=> all-trans-Nonaprenyl diphosphate. Geranyl diphosphate + 7 Isopentenyl diphosphate <=> all-trans-Nonaprenyl diphosphate + 7 Diphosphate (R09250, EC 2.5.1.84). Catalysed by all-trans-nonaprenyl-diphosphate synthase: 115706724.
- delta-Carotene <=> epsilon-Carotene (R07840, EC 5.5.1.18). Catalysed by lycopene epsilon-cyclase: 115702236.
- beta-Carotene <=> 9-cis-beta-Carotene (R10282, EC 5.2.1.14). Catalysed by beta-carotene isomerase: 115707210, 133032429.
- 9-cis-beta-Carotene <=> 9-cis-10'-Apo-beta-carotenal. 9-cis-beta-Carotene + Oxygen <=> 9-cis-10'-Apo-beta-carotenal + beta-Ionone (R10557, EC 1.13.11.68). Catalysed by 9-cis-beta-carotene 9',10'-cleaving dioxygenase: 115716395.
- 9-cis-10'-Apo-beta-carotenal <=> Carlactone. 9-cis-10'-Apo-beta-carotenal + 2 Oxygen <=> Carlactone + (2E,4E,6E)-7-Hydroxy-4-methylhepta-2,4,6-trienal (R10558, EC 1.13.11.69). Catalysed by carlactone synthase / all-trans-10'-apo-beta-carotenal 13,14-cleaving dioxygenase: 115705408.
- Links Echinenone and 3'-Hydroxyechinenone. Echinenone + 2 Reduced ferredoxin + H+ + Oxygen <=> 3'-Hydroxyechinenone + 2 Oxidized ferredoxin + H2O (R07561, EC 1.14.15.24). Catalysed by beta-carotene 3-hydroxylase: 115716368, 115725063, 133037934.
- Links 3'-Hydroxyechinenone and Adonixanthin. 3'-Hydroxyechinenone + 2 Reduced ferredoxin + H+ + Oxygen <=> Adonixanthin + 2 Oxidized ferredoxin + H2O (R07569, EC 1.14.15.24). Catalysed by beta-carotene 3-hydroxylase: 115716368, 115725063, 133037934.
- Echinenone <=> 3-Hydroxyechinenone. Echinenone + 2 Reduced ferredoxin + H+ + Oxygen <=> 3-Hydroxyechinenone + 2 Oxidized ferredoxin + H2O (R07562, EC 1.14.15.24). Catalysed by beta-carotene 3-hydroxylase: 115716368, 115725063, 133037934.
- 3-Hydroxyechinenone <=> Adonixanthin. 3-Hydroxyechinenone + 2 Reduced ferredoxin + H+ + Oxygen <=> Adonixanthin + 2 Oxidized ferredoxin + H2O (R07570, EC 1.14.15.24). Catalysed by beta-carotene 3-hydroxylase: 115716368, 115725063, 133037934.
- Violaxanthin <=> Capsorubin (R07320, EC 5.3.99.8). Catalysed by capsanthin/capsorubin synthase: 115721134.
- Antheraxanthin <=> Capsanthin (R07321, EC 5.3.99.8). Catalysed by capsanthin/capsorubin synthase: 115721134.
- Dihydrokaempferol <=> Taxifolin. Dihydrokaempferol + [Reduced NADPH---hemoprotein reductase] + Oxygen <=> Taxifolin + [Oxidized NADPH---hemoprotein reductase] + H2O (R03124, EC 1.14.14.82). Catalysed by flavonoid 3'-monooxygenase: 115709313, 115709845, 115709933.
